One subsystem of AlgaGEM (anvasquezre/cobrapy_pipeline), a genome-scale metabolic model of an organism or community that the file does not name: 18 reactions and 5 genes.

1. beta-carotene hydroxylase  [SP:Q4VKB5_CHLRE]
   alpha-Carotene => Zeinoxanthin  (cytosol)
   Genes: CHLREDRAFT_164400

2. beta-carotene hydroxylase  [SP:Q4VKB5_CHLRE]
   (2'S)-Deoxymyxol 2'-(2,4-di-O-methyl-alpha-L-fucoside) => (3R,2'S)-Myxol 2'-(2,4-di-O-methyl-alpha-L-fucoside)  (cytosol)
   Genes: CHLREDRAFT_164400

3. beta-carotene hydroxylase  [SP:Q4VKB5_CHLRE]
   (2'S)-Deoxymyxol 2'-alpha-L-fucoside => (3R,2'S)-Myxol 2'-alpha-L-fucoside  (cytosol)
   Genes: CHLREDRAFT_164400

4. beta-carotene hydroxylase  [SP:Q4VKB5_CHLRE]
   beta-Carotene => beta-Cryptoxanthin  (cytosol)
   Genes: CHLREDRAFT_164400

5. beta-carotene hydroxylase  [SP:Q4VKB5_CHLRE]
   beta-Cryptoxanthin => Zeaxanthin  (cytosol)
   Genes: CHLREDRAFT_164400

6. zeaxanthin epoxidase  [SP:Q84U73_CHLRE]
   Zeaxanthin + NADH + H+_c + Oxygen_c => Antheraxanthin + NAD+ + H2O_c  (cytosol)
   Genes: CHLREDRAFT_53522

7. zeaxanthin epoxidase  [SP:Q84U73_CHLRE]
   Antheraxanthin + NADH + H+_c + Oxygen_c => Violaxanthin + NAD+ + H2O_c  (cytosol)
   Genes: CHLREDRAFT_53522

8. zeaxanthin epoxidase  [SP:Q84U73_CHLRE]
   Antheraxanthin + NADPH + H+_c + Oxygen_c => Violaxanthin + NADP+ + H2O_c  (cytosol)
   Genes: CHLREDRAFT_53522

9. zeaxanthin epoxidase  [SP:Q84U73_CHLRE]
   Zeaxanthin + NADPH + H+_c + Oxygen_c => Antheraxanthin + NADP+ + H2O_c  (cytosol)
   Genes: CHLREDRAFT_53522

10. beta-carotene hydroxylase  [SP:Q4VKB5_CHLRE]
   Echinenone => 3'-Hydroxyechinenone  (cytosol)
   Genes: CHLREDRAFT_164400

11. beta-carotene hydroxylase  [SP:Q4VKB5_CHLRE]
   3'-Hydroxyechinenone => Adonixanthin  (cytosol)
   Genes: CHLREDRAFT_164400

12. beta-carotene hydroxylase  [SP:Q4VKB5_CHLRE]
   Echinenone => 3-Hydroxyechinenone  (cytosol)
   Genes: CHLREDRAFT_164400

13. beta-carotene hydroxylase  [SP:Q4VKB5_CHLRE]
   3-Hydroxyechinenone => Adonixanthin  (cytosol)
   Genes: CHLREDRAFT_164400

14. beta-carotene hydroxylase  [SP:Q4VKB5_CHLRE]
   Canthaxanthin => Phoenicoxanthin  (cytosol)
   Genes: CHLREDRAFT_164400

15. beta-carotene hydroxylase  [SP:Q4VKB5_CHLRE]
   Phoenicoxanthin => Astaxanthin  (cytosol)
   Genes: CHLREDRAFT_164400

16. lycopene epsilon cyclase (EC:1.14.-.-)
   delta-Carotene => epsilon-Carotene  (cytosol)
   Genes: CHLREDRAFT_187094

17. beta-carotene hydroxylase  [SP:Q4VKB5_CHLRE]
   alpha-Cryptoxanthin => Lutein  (cytosol)
   Genes: CHLREDRAFT_164400

18. CHLREDRAFT_102527 hypothetical protein  [SP:A8IWL1_CHLRE], EC 2.5.1.32
   Geranylgeranyl diphosphate => Phytoene  (cytosol)
   Genes: CHLREDRAFT_102527 or CHLREDRAFT_59715

Subsystem: Carotenoid biosynthesis - General